Plant polysaccharide degradation in Streptococcus pneumoniae Hungary19A 6
Subsystem of AGORA2 Streptococcus pneumoniae Hungary19A 6, a genome-scale metabolic model of Streptococcus pneumoniae Hungary19A 6, version 2.01. It holds 8 reactions and 1 gene.

1. a-galactosidase (melibiose) (GALS3), EC 3.2.1.22
   H2O + Melibiose => D-Galactose + D-glucose  (cytosol)
   Genes: SPH_RS09845
   MetaNetX MNXR93706

2. a-galactosidase (stachyose) (STYSGH), EC 3.2.1.22
   H2O + Stachyose <=> D-Galactose + Raffinose  (cytosol)
   Genes: SPH_RS09845
   MetaNetX MNXR35877

3. Raffinose galactohydrolase (RAFGH), EC 3.2.1.22
   H2O + Raffinose => D-Galactose + Sucrose  (cytosol)
   Genes: SPH_RS09845
   MetaNetX MNXR32322

4. sucrose hydrolyzing enzyme (SUCR), EC 3.2.1.26
   H2O + Sucrose => D-Fructose + D-glucose  (cytosol)
   MetaNetX MNXR93687

5. Inulin degradation by beta-2->1-fructanase (INULINASE)
   29 H2O + Chicory inulin => 29 D-Fructose + D-glucose  (cytosol)

6. Beta-2-1 fructan degradation, extracellular (KESTOASEe), EC 3.2.1.65
   2 H2O + Kestose (2 fru, 1 glc inulin-type fructo-oligosaccharide) => 2 D-Fructose + D-glucose  (extracellular space)

7. Beta-2-1 fructan degradation, extracellular (KESTOPTASEe), EC 3.2.1.65
   4 H2O + Kestopentaose (4 fru, 1 glc inulin-type fructo-oligosaccharide) => 4 D-Fructose + D-glucose  (extracellular space)

8. Beta-2-1 fructan degradation, extracellular (KESTOTTRASEe), EC 3.2.1.65
   3 H2O + Kestotetraose (3 fru, 1 glc inulin-type fructo-oligosaccharide) => 3 D-Fructose + D-glucose  (extracellular space)